Cardiolipin Biosynthesis CL(i-14:0/i-15:0/i-13:0/a-21:0)[rac] (PW538841)

Organism: Mus musculus
Category: Metabolic
Propagated by homology from PW450190

Summary
Cardiolipin (CL) is an important component of the inner mitochondrial membrane where it constitutes about 20% of the total lipid composition. It is essential for the optimal function of numerous enzymes that are involved in mitochondrial energy metabolism (Wikipedia). Cardiolipin biosynthesis occurs mainly in the mitochondria, but there also exists an alternative synthesis route for CDP-diacylglycerol that takes place in the endoplasmic reticulum. This second route may supplement this pathway. All membrane-localized enzymes are coloured dark green in the image. First, dihydroxyacetone phosphate (or glycerone phosphate) from glycolysis is used by the cytosolic enzyme glycerol-3-phosphate dehydrogenase [NAD(+)] to synthesize sn-glycerol 3-phosphate. Second, the mitochondrial outer membrane enzyme glycerol-3-phosphate acyltransferase esterifies an acyl-group to the sn-1 position of sn-glycerol 3-phosphate to form 1-acyl-sn-glycerol 3-phosphate (lysophosphatidic acid or LPA). Third, the enzyme 1-acyl-sn-glycerol-3-phosphate acyltransferase converts LPA into phosphatidic acid (PA or 1,2-diacyl-sn-glycerol 3-phosphate) by esterifying an acyl-group to the sn-2 position of the glycerol backbone. PA is then transferred to the inner mitochondrial membrane to continue cardiolipin synthesis. Fourth, magnesium-dependent phosphatidate cytidylyltransferase catalyzes the conversion of PA into CDP-diacylglycerol. Fifth, CDP-diacylglycerol--glycerol-3-phosphate 3-phosphatidyltransferase synthesizes phosphatidylglycerophosphate (PGP). Sixth, phosphatidylglycerophosphatase and protein-tyrosine phosphatase dephosphorylates PGP to form phosphatidylglycerol (PG). Last, cardiolipin synthase catalyzes the synthesis of cardiolipin by transferring a phosphatidyl group from a second CDP-diacylglycerol to PG. It requires a divalent metal cation cofactor.

Proteins
Glycerol-3-phosphate dehydrogenase [NAD(+)], cytoplasmic (Gpd1, P13707); Glycerol-3-phosphate dehydrogenase [NAD(+)], cytoplasmic (Gpd1, Q5DTS5); 1-Acyl-sn-glycerol-3-phosphate acyltransferase epsilon (Agpat5, Q9D1E8); 1-acyl-sn-glycerol-3-phosphate acyltransferase epsilon (Agpat5, Q8CGN6); Phosphatidate cytidylyltransferase 2 (Cds2, Q99L43); Phosphatidate cytidylyltransferase 2 (Cds2, Q6NSU1); CDP-diacylglycerol--glycerol-3-phosphate 3-phosphatidyltransferase, mitochondrial (Pgs1, Q8BHF7); CDP-diacylglycerol--glycerol-3-phosphate 3-phosphatidyltransferase, mitochondrial (Pgs1, Q8R4R7); Phosphatidylglycerophosphatase and protein-tyrosine phosphatase 1 (Ptpmt1, Q66GT5); Phosphatidylglycerophosphatase and protein-tyrosine phosphatase 1 (Ptpmt1, Q9D622); Glycerol-3-phosphate acyltransferase; Cardiolipin synthase

Genes in the diagram
Gpam, Crls1

Metabolites
CDP-DG(i-13:0/a-21:0); CDP-DG(i-14:0/i-15:0); Coenzyme A; Cytidine monophosphate; Cytidine triphosphate; Dihydroxyacetone phosphate; Glycerol 3-phosphate; Hydrogen Ion; Isopentadecanoyl-CoA; Isotetradecanoyl-CoA; LysoPA(i-14:0/0:0); NAD; NADH; PA(i-14:0/i-15:0); PG(16:0/16:0); PGP(i-14:0/i-15:0); Phosphate; Pyrophosphate; Water

Reactions among these elements
1. Dihydroxyacetone phosphate + NADH => Glycerol 3-phosphate + NAD; catalysed by Glycerol-3-phosphate dehydrogenase [NAD(+)], cytoplasmic (Gpd1)
2. Isotetradecanoyl-CoA + Glycerol 3-phosphate => Coenzyme A + LysoPA(i-14:0/0:0); catalysed by Glycerol-3-phosphate acyltransferase
3. LysoPA(i-14:0/0:0) + Isopentadecanoyl-CoA => PA(i-14:0/i-15:0) + Coenzyme A; catalysed by 1-Acyl-sn-glycerol-3-phosphate acyltransferase epsilon
4. Cytidine triphosphate + PA(i-14:0/i-15:0) => Pyrophosphate + CDP-DG(i-14:0/i-15:0); catalysed by Phosphatidate cytidylyltransferase 2
5. CDP-DG(i-14:0/i-15:0) + Glycerol 3-phosphate => PGP(i-14:0/i-15:0) + Cytidine monophosphate; catalysed by CDP-diacylglycerol--glycerol-3-phosphate 3-phosphatidyltransferase, mitochondrial